A KEGG organism pathway
Organism: Escherichia coli O157:H7 Xuzhou21 (EHEC) (Prokaryotes > Bacteria > Enterobacteria > Escherichia)
The steps and any description are KEGG's general ones. This genome's genes are matched to them by orthology.

Reactions
* L-Arginine <=> D-Arginine (R00567, EC 5.1.1.10). Catalysed by amino-acid racemase: CDCO157_3452.
* L-Alanine <=> D-Alanine (R00401, EC 5.1.1.1). Catalysed by alanine racemase: dadX (CDCO157_1615), alr (CDCO157_4718).
* D-Alanine => D-Alanyl-D-alanine. ATP + 2 D-Alanine <=> ADP + Orthophosphate + D-Alanyl-D-alanine (R01150, EC 6.3.2.4). Catalysed by D-alanine-D-alanine ligase: ddl (CDCO157_0095), ddl (CDCO157_0419).
* L-Glutamine <=> D-Glutamine (R00579, EC 5.1.1.10). Catalysed by amino-acid racemase: CDCO157_3452.
* D-Glutamine => D-Glutamate. D-Glutamine + H2O <=> D-Glutamate + Ammonia (R01579, EC 3.5.1.2). Catalysed by glutaminase: CDCO157_0526, CDCO157_1971.
* D-Glutamate => UDP-N-acetylmuramoyl-L-alanyl-D-glutamate. ATP + UDP-N-acetylmuramoyl-L-alanine + D-Glutamate <=> ADP + Orthophosphate + UDP-N-acetylmuramoyl-L-alanyl-D-glutamate (R02783, EC 6.3.2.9). Catalysed by UDP-N-acetylmuramoylalanine--D-glutamate ligase: murD (CDCO157_0091).
* N-Acetyl-D-glutamate <=> N-Acetyl-L-glutamate (R13097, EC 5.1.1.25). Catalysed by L-Ala-D/L-Glu epimerase / N-acetyl-D-glutamate racemase: CDCO157_1820.
* L-Glutamate <=> D-Glutamate (R00260, EC 5.1.1.3). Catalysed by glutamate racemase: CDCO157_4638.
* L-Serine <=> D-Serine (R00589, EC 5.1.1.10). Catalysed by amino-acid racemase: CDCO157_3452.
* D-Serine <=> Pyruvate. D-Serine <=> Pyruvate + Ammonia (R00221, EC 4.3.1.18). Catalysed by D-serine dehydratase: CDCO157_3009.
* L-Ornithine <=> D-Ornithine (R00672, EC 5.1.1.10). Catalysed by amino-acid racemase: CDCO157_3452.
* D-Phenylalanine => Phenylpyruvate. D-Phenylalanine + H2O + Quinone <=> Phenylpyruvate + Ammonia + Hydroquinone (R01374, EC 1.4.5.1). Catalysed by D-amino-acid dehydrogenase: CDCO157_1614.
* L-Cysteine <=> D-Cysteine (R00903, EC 5.1.1.10). Catalysed by amino-acid racemase: CDCO157_3452.
* D-Cysteine => Pyruvate. D-Cysteine + H2O <=> Hydrogen sulfide + Ammonia + Pyruvate (R01874, EC 4.4.1.15). Catalysed by D-cysteine desulfhydrase: CDCO157_2456A.
* LL-2,6-Diaminoheptanedioate <=> meso-2,6-Diaminoheptanedioate (R02735, EC 5.1.1.7). Catalysed by diaminopimelate epimerase: dapF (CDCO157_4477).
* meso-2,6-Diaminoheptanedioate => L-Lysine. meso-2,6-Diaminoheptanedioate <=> L-Lysine + CO2 (R00451, EC 4.1.1.20). Catalysed by diaminopimelate decarboxylase: CDCO157_3450.
* L-Lysine <=> D-Lysine (R00460, EC 5.1.1.10). Catalysed by amino-acid racemase: CDCO157_3452.

The pathway described above: D-Amino acid metabolism - Escherichia coli O157:H7 Xuzhou21 (EHEC)
KEGG pathway elx00470
Class: Metabolism > Metabolism of other amino acids
